EMBL GEMs Stomatobaculum longum ACC2: Histidine metabolism
Organism: Stomatobaculum longum ACC2
5 reactions and 5 genes.
The model file names no subsystems; reactions are grouped by the subsystem or pathway that their identifiers have in BiGG, VMH, KEGG or MetaCyc, so a group may be only a fragment of its pathway.

1. Histidase r (HISDr), EC 4.3.1.3
   L-Histidine => Ammonium + Urocanate  (cytosol)
   Genes: hutH [WP_009532784_1]

2. Urocanase (URCN), EC 4.2.1.49
   H2O + Urocanate => 4-Imidazolone-5-propanoate  (cytosol)
   Genes: HMPREF9623_RS04885 [WP_009532786_1]

3. Imidazolonepropionase (IZPN), EC 3.5.2.7
   H2O + 4-Imidazolone-5-propanoate => H+ + N-Formimidoyl-L-glutamate  (cytosol)
   Genes: hutI [WP_009532787_1]

4. N-Formyl-L-glutamate amidohydrolase (NFORGLUAH), EC 3.5.1.68
   H2O + N-Formyl-L-glutamate => Formate + L-Glutamate + 2 H+  (cytosol)

5. Phosphoribosylpyrophosphate synthetase (PRPPS), EC 2.7.6.1
   ATP + Alpha-D-Ribose 5-phosphate <=> AMP + H+ + 5-Phospho-alpha-D-ribose 1-diphosphate  (cytosol)
   Genes: HMPREF9623_RS00560 [WP_009531939_1] or HMPREF9623_RS05290 [WP_009532871_1]

Genes: hutH, hutI, HMPREF9623_RS00560, HMPREF9623_RS05290, HMPREF9623_RS04885